One subsystem of Core_model_1_0_0_alpha (Toepfer-Lab/C3-C4_spectrum), a genome-scale metabolic model of an organism or community that the file does not name: 3 reactions.

1. HOMOGENTISATE-12-DIOXYGENASE-RXN:Homogentisate 1,2-dioxygenase, EC 1.13.11.5
   OXYGEN-MOLECULE + Homogentisate => 4-MALEYL-ACETOACETATE + H+  (cytoplasm)

2. MALEYLACETOACETATE-ISOMERASE-RXN:Maleylacetoacetate isomerase, EC 5.2.1.2
   4-MALEYL-ACETOACETATE => 4-FUMARYL-ACETOACETATE  (cytoplasm)

3. FUMARYLACETOACETASE-RXN:Fumarylacetoacetase, EC 3.7.1.2
   4-FUMARYL-ACETOACETATE + H2O => H+ + ACETOACETATE + Fumarate  (cytoplasm)

Subsystem: tyrosinedegradationI